Cardiolipin Biosynthesis CL(20:3(5Z,8Z,11Z)/20:4(5Z,8Z,11Z,14Z)/20:4(5Z,8Z,11Z,14Z)/20:5(5Z,8Z,11Z,14Z,17Z)) (SMP0086687, PW087706)

Organism: Caenorhabditis elegans
Category: Metabolite Pathway / Metabolic

Reactions and transport:
1. NADH + Dihydroxyacetone phosphate + Hydrogen Ion => NAD + Glycerol 3-phosphate; catalysed by Glycerol-3-phosphate dehydrogenase [NAD(+)], cytoplasmic (gpdh-2)
2. Meadoyl-CoA + Glycerol 3-phosphate => Coenzyme A + LPA(20:3(5Z,8Z,11Z)/0:0); catalysed by Probable glycerol-3-phosphate acyltransferase, mitochondrial (acl-6)
3. Arachidonyl-CoA + LPA(20:3(5Z,8Z,11Z)/0:0) => Coenzyme A + PA(20:3(5Z,8Z,11Z)/20:4(5Z,8Z,11Z,14Z)); catalysed by Putative 1-acyl-sn-glycerol-3-phosphate acyltransferase acl-1 (acl-1)
4. Transport: PA(20:3(5Z,8Z,11Z)/20:4(5Z,8Z,11Z,14Z)) [Mitochondrial Outer Membrane] => PA(20:3(5Z,8Z,11Z)/20:4(5Z,8Z,11Z,14Z)) [Mitochondrial Inner Membrane]
5. PA(20:3(5Z,8Z,11Z)/20:4(5Z,8Z,11Z,14Z)) + Cytidine triphosphate => CDP-DG(20:3(5Z,8Z,11Z)/20:4(5Z,8Z,11Z,14Z)) + Pyrophosphate; catalysed by Phosphatidate cytidylyltransferase (cdgs-1); EC 2.7.7.41
6. CDP-DG(20:3(5Z,8Z,11Z)/20:4(5Z,8Z,11Z,14Z)) + Glycerol 3-phosphate => Cytidine monophosphate + PGP(20:3(5Z,8Z,11Z)/20:4(5Z,8Z,11Z,14Z)); catalysed by CDP-diacylglycerol--glycerol-3-phosphate 3-phosphatidyltransferase (pgs-1); EC 2.7.8.5
7. Water + PGP(20:3(5Z,8Z,11Z)/20:4(5Z,8Z,11Z,14Z)) => PG(20:3(5Z,8Z,11Z)/20:4(5Z,8Z,11Z,14Z)) + Phosphate; catalysed by Uncharacterized protein (F13D11.3)
8. PG(20:3(5Z,8Z,11Z)/20:4(5Z,8Z,11Z,14Z)) + CDP-DG(20:4(5Z,8Z,11Z,14Z)/20:5(5Z,8Z,11Z,14Z,17Z)) => Cytidine monophosphate + CL(20:3(5Z,8Z,11Z)/20:4(5Z,8Z,11Z,14Z)/20:4(5Z,8Z,11Z,14Z)/20:5(5Z,8Z,11Z,14Z,17Z)); catalysed by Probable cardiolipin synthase (CMP-forming) (crls-1)

Linked pathways:
Glycolysis via Dihydroxyacetone phosphate

Proteins:
Probable glycerol-3-phosphate dehydrogenase 2 (gpdh-2, P34517); Probable cardiolipin synthase (CMP-forming) (crls-1, O01916); Uncharacterized protein (F13D11.3, Q19388); CDP-diacylglycerol--glycerol-3-phosphate 3-phosphatidyltransferase (pgs-1, Q9BL79); Phosphatidate cytidylyltransferase (cdgs-1, P53439); Putative 1-acyl-sn-glycerol-3-phosphate acyltransferase acl-1 (acl-1, Q93841); Probable glycerol-3-phosphate acyltransferase, mitochondrial (acl-6, Q22949)

Metabolites:
Arachidonyl-CoA; CDP-DG(20:3(5Z,8Z,11Z)/20:4(5Z,8Z,11Z,14Z)); CDP-DG(20:4(5Z,8Z,11Z,14Z)/20:5(5Z,8Z,11Z,14Z,17Z)); CL(20:3(5Z,8Z,11Z)/20:4(5Z,8Z,11Z,14Z)/20:4(5Z,8Z,11Z,14Z)/20:5(5Z,8Z,11Z,14Z,17Z)); Coenzyme A; Cytidine monophosphate; Cytidine triphosphate; Dihydroxyacetone phosphate; Glycerol 3-phosphate; Hydrogen Ion; LPA(20:3(5Z,8Z,11Z)/0:0); Meadoyl-CoA; NAD; NADH; PA(20:3(5Z,8Z,11Z)/20:4(5Z,8Z,11Z,14Z)); PG(20:3(5Z,8Z,11Z)/20:4(5Z,8Z,11Z,14Z)); PGP(20:3(5Z,8Z,11Z)/20:4(5Z,8Z,11Z,14Z)); Phosphate; Pyrophosphate; Water

Description:
Cardiolipin (CL) is an important component of the inner mitochondrial membrane where it constitutes about 20% of the total lipid composition. It is essential for the optimal function of numerous enzymes that are involved in mitochondrial energy metabolism (Wikipedia). Cardiolipin biosynthesis occurs mainly in the mitochondria, but there also exists an alternative synthesis route for CDP-diacylglycerol that takes place in the endoplasmic reticulum. This second route may supplement this pathway. All membrane-localized enzymes are coloured dark green in the image. First, dihydroxyacetone phosphate (or glycerone phosphate) from glycolysis is used by the cytosolic enzyme glycerol-3-phosphate dehydrogenase [NAD(+)] to synthesize sn-glycerol 3-phosphate. Second, the mitochondrial outer membrane enzyme glycerol-3-phosphate acyltransferase esterifies an acyl-group to the sn-1 position of sn-glycerol 3-phosphate to form 1-acyl-sn-glycerol 3-phosphate (lysophosphatidic acid or LPA). Third, the enzyme 1-acyl-sn-glycerol-3-phosphate acyltransferase converts LPA into phosphatidic acid (PA or 1,2-diacyl-sn-glycerol 3-phosphate) by esterifying an acyl-group to the sn-2 position of the glycerol backbone. PA is then transferred to the inner mitochondrial membrane to continue cardiolipin synthesis. Fourth, magnesium-dependent phosphatidate cytidylyltransferase catalyzes the conversion of PA into CDP-diacylglycerol. Fifth, CDP-diacylglycerol--glycerol-3-phosphate 3-phosphatidyltransferase synthesizes phosphatidylglycerophosphate (PGP). Sixth, phosphatidylglycerophosphatase and protein-tyrosine phosphatase dephosphorylates PGP to form phosphatidylglycerol (PG). Last, cardiolipin synthase catalyzes the synthesis of cardiolipin by transferring a phosphatidyl group from a second CDP-diacylglycerol to PG.

References:
PMID 22409430, PMID 28978773, PMID 26121959, PMID 7906398, PMID 9851916, PMID 24449268